One subsystem of AGORA2 Campylobacter jejuni subsp jejuni LMG 23223, a genome-scale metabolic model of Campylobacter jejuni subsp jejuni LMG 23223, version 2.01: 12 reactions and 11 genes.

reaction | equation | compartment | EC | gene rule | PMID
NAD Kinase | ATP + NAD+ => ADP + H+ + NADP+ | cytosol | 2.7.1.23 | CJE104_RS06525 | -
NAD kinase (dTTP) | dTTP + NAD+ => dTDP + H+ + NADP+ | cytosol | 2.7.1.23 | CJE104_RS06525 | -
nicotinamide-nucleotide adenylyltransferase | ATP + H+ + NMN => NAD+ + Diphosphate | cytosol | 2.7.7.1, 2.7.7.18 | CJE104_RS03660 | -
NMN phosphatase | ADP + H+ + NMN => ATP + N-Ribosylnicotinamide | cytosol | 3.1.3.2 | CJE104_RS04660 | -
Purine-Nucleoside Phosphorylase | phosphate + N-Ribosylnicotinamide <=> H+ + Nicotinamide + alpha-D-Ribose 1-phosphate | cytosol | 2.4.2.-, 2.4.2.1 | WP_002869296.1 | -
nicotinamidase | H2O + Nicotinamide => Nicotinate + Ammonium | cytosol | 3.5.1.19 | CJE104_RS07945 | -
NAPRTase | H+ + Nicotinate + 5-Phospho-alpha-D-ribose 1-diphosphate => Nicotinate D-ribonucleotide + Diphosphate | cytosol | 2.4.2.11 | WP_002872681.1 or CJE104_RS01415 or WP_002872937.1 | -
Nicotinate-Nucleotide Adenylyltransferase | ATP + H+ + Nicotinate D-ribonucleotide => Deamino-NAD+ + Diphosphate | cytosol | 2.7.7.1, 2.7.7.18 | 889241.3.980_4.peg | -
NAD synthase (nh3) | ATP + Deamino-NAD+ + Ammonium => AMP + H+ + NAD+ + Diphosphate | cytosol | 6.3.1.5, 6.3.5.1 | 889241.3.1497.peg | -
NAD Synthase (Glutamine-Hydrolysing) | ATP + Deamino-NAD+ + L-glutamine + H2O => AMP + L-glutamate + H+ + NAD+ + Diphosphate | cytosol | 6.3.5.1 | WP_002872631.1 | -
Nicotinate-nucleotide dimethylbenzimidazole phosphoribosyltransferase | 5,6-Dimethylbenzimidazole + Nicotinate D-ribonucleotide => N1-(5-Phospho-alpha-D-ribosyl)-5,6-dimethylbenzimidazole + H+ + Nicotinate | cytosol | 2.4.2.21 | - | -
nucleotide phosphatase | H+ + Nicotinate + alpha-D-Ribose 1-phosphate <=> Nicotinate D-ribonucleoside + phosphate | cytosol | 2.4.2.1 | WP_002869296.1 | -

Subsystem: NAD metabolism